Aminoacyl-tRNA biosynthesis in Corynebacterium efficiens (strain DSM 44549 / YS-314 / AJ 12310 / JCM 11189 / NBRC 100395)
Subsystem of Path2Models BMID000000141071, a genome-scale metabolic model of Corynebacterium efficiens (strain DSM 44549 / YS-314 / AJ 12310 / JCM 11189 / NBRC 100395). It holds 26 reactions and 46 genes.
The model assigns no subsystems; reactions are grouped by the KEGG pathway of their KEGG reaction, so a group may be only a fragment of its pathway. Arrows are two-way because the pipeline did not curate directions.

1. 10-Formyltetrahydrofolate:L-methionyl-tRNA N-formyltransferase, EC 2.1.2.9
   (6S)-5,6,7,8-tetrahydrofolate + N-formylmethionyl-tRNA(fMet) <-> 10-formyltetrahydrofolate(2-) + Met-tRNA(Met)  (intracellular)
   Genes: CE1719

2. L-Methionine:tRNAMet ligase (AMP-forming), EC 6.1.1.10
   H(+) + diphosphate(3-) + AMP + Met-tRNA(Met) <-> ATP + L-methionine zwitterion + tRNA(Met)  (intracellular)
   Genes: CE0967 or MetaCyc_GJW8_984_MONOMER

3. L-Cysteine:tRNA(Cys) ligase (AMP-forming), EC 6.1.1.16
   H(+) + ATP + L-cysteine zwitterion + tRNA(Cys) <-> diphosphate(3-) + AMP + L-cysteinyl-tRNA(Cys)  (intracellular)
   Genes: CE2516 or MetaCyc_GJW8_1666_MONOMER or MetaCyc_GJW8_2571_MONOMER

4. L-glutamate:tRNA(Glu) ligase (AMP-forming), EC 6.1.1.17, 6.1.1.24
   ATP + L-glutamate + tRNA(Glu) <-> diphosphate(3-) + AMP + L-glutamyl-tRNA(Glu)  (intracellular)
   Genes: CE0203 or CE1389 or MetaCyc_GJW8_1409_MONOMER

5. Glu-tRNA(Gln):L-glutamine amido-ligase(ADP-forming), EC 6.3.5.7
   H2O + ATP + L-glutamine zwitterion + L-glutamyl-tRNA(Glu) <-> 2 H(+) + ADP + L-glutamate + Gln-tRNA(Gln) + phosphate  (intracellular)
   Genes: CE0023 or CE1344 or CE1345 or CE1351 or MetaCyc_GJW8_25_MONOMER

6. L-Glutamine:tRNA(Gln) ligase (AMP-forming), EC 6.1.1.18
   H(+) + diphosphate(3-) + AMP + Gln-tRNA(Gln) <-> ATP + L-glutamine zwitterion + tRNA(Gln)  (intracellular)

7. Asp-tRNA(Asn):L-glutamine amido-ligase (ADP-forming), EC 6.3.5.6
   H2O + ATP + L-glutamine zwitterion + L-aspartyl-tRNA(Asn) <-> 2 H(+) + ADP + L-glutamate + Asn-tRNA(Asn) + phosphate  (intracellular)
   Genes: CE0023 or CE1344 or CE1345 or CE1351 or MetaCyc_GJW8_25_MONOMER

8. L-Asparagine:tRNA(Asn) ligase (AMP-forming), EC 6.1.1.22
   H(+) + diphosphate(3-) + AMP + Asn-tRNA(Asn) <-> L-asparagine zwitterion + ATP + tRNA(Asn)  (intracellular)

9. L-Aspartate:tRNAAsp ligase (AMP-forming), EC 6.1.1.-, 6.1.1.23
   ATP + L-aspartate(1-) + tRNA(Asn) <-> diphosphate(3-) + AMP + L-aspartyl-tRNA(Asn)  (intracellular)
   Genes: MetaCyc_GJW8_1781_MONOMER

10. L-Aspartate:tRNA(Asp) ligase (AMP-forming), EC 6.1.1.12, 6.1.1.23
   ATP + L-aspartate(1-) + tRNA(Asp) <-> diphosphate(3-) + AMP + L-aspartyl-tRNA(Asn)  (intracellular)
   Genes: CE1752 or MetaCyc_GJW8_1781_MONOMER

11. L-Isoleucine:tRNA(Ile) ligase (AMP-forming), EC 6.1.1.5
   H(+) + diphosphate(3-) + AMP + L-isoleucyl-tRNA(Ile) <-> L-isoleucine zwitterion + ATP + tRNA(Ile)  (intracellular)
   Genes: CE2043 or MetaCyc_GJW8_2079_MONOMER

12. L-Histidine:tRNA(His) ligase (AMP-forming), EC 6.1.1.21
   H(+) + diphosphate(3-) + AMP + L-histidyl-tRNA(His) <-> L-histidine zwitterion + ATP + tRNA(His)  (intracellular)
   Genes: CE1763 or MetaCyc_GJW8_1792_MONOMER

13. L-Phenylalanine:tRNA(Ala) ligase (AMP-forming), EC 6.1.1.20
   H(+) + diphosphate(3-) + AMP + L-phenylalanyl-tRNA(Phe) <-> ATP + tRNA(Phe) + L-phenylalanine  (intracellular)
   Genes: CE1520 or CE1521 or MetaCyc_GJW8_1543_MONOMER or MetaCyc_GJW8_1544_MONOMER

14. L-Arginine:tRNA(Arg) ligase (AMP-forming), EC 6.1.1.19
   2 H(+) + diphosphate(3-) + AMP + Arg-tRNA(Arg) <-> ATP + L-argininium(1+) + tRNA(Arg)  (intracellular)
   Genes: CE1276 or MetaCyc_GJW8_1296_MONOMER

15. glycine:tRNA(Gly) ligase (AMP-forming), EC 6.1.1.14
   H(+) + diphosphate(3-) + AMP + glycyl-tRNA(Gly) <-> glycine + ATP + tRNA(Gly)  (intracellular)
   Genes: CE2178 or MetaCyc_GJW8_2217_MONOMER

16. L-Serine:tRNA(Ser) ligase (AMP-forming), EC 6.1.1.11
   H(+) + diphosphate(3-) + AMP + L-seryl-tRNA(Ser) <-> ATP + L-serine + tRNA(Ser)  (intracellular)
   Genes: CE2724 or MetaCyc_GJW8_2780_MONOMER

17. L-serine:tRNASec ligase (AMP-forming), EC 6.1.1.11
   H(+) + ATP + L-serine + tRNA(Sec) <-> diphosphate(3-) + AMP + L-seryl-tRNA(Sec)  (intracellular)
   Genes: CE2724 or MetaCyc_GJW8_2780_MONOMER

18. L-Valine:tRNAVal ligase (AMP-forming), EC 6.1.1.9
   H(+) + diphosphate(3-) + AMP + L-valyl-tRNA(Val) <-> L-valine zwitterion + ATP + tRNA(Val)  (intracellular)
   Genes: CE2282 or MetaCyc_GJW8_2321_MONOMER

19. L-Alanine:tRNA(Ala) ligase (AMP-forming), EC 6.1.1.7
   H(+) + diphosphate(3-) + AMP + Ala-tRNA(Ala) <-> ATP + L-alanine zwitterion + tRNA(Ala)  (intracellular)
   Genes: CE1748 or MetaCyc_GJW8_1777_MONOMER

20. L-Lysine:tRNALys ligase (AMP-forming), EC 6.1.1.6
   H(+) + ATP + L-lysinium(1+) + MNXM95609 <-> diphosphate(3-) + AMP + L-lysyl-tRNA(Lys)  (intracellular)
   Genes: CE2533 or MetaCyc_GJW8_2588_MONOMER

21. L-Leucine:tRNA(Leu) ligase (AMP-forming), EC 6.1.1.4
   H(+) + diphosphate(3-) + AMP + Leu-tRNA(Leu) <-> L-leucine zwitterion + ATP + tRNA(Leu)  (intracellular)
   Genes: CE2848 or MetaCyc_GJW8_2906_MONOMER

22. L-Threonine:tRNA(Thr) ligase (AMP-forming), EC 6.1.1.3
   H(+) + diphosphate(3-) + AMP + L-threonyl-tRNA(Thr) <-> L-threonine zwitterion + ATP + tRNA(Thr)  (intracellular)
   Genes: CE1785 or MetaCyc_GJW8_1814_MONOMER

23. L-Tryptophan -tRNA(Trp) ligase (AMP-forming), EC 6.1.1.2
   H(+) + diphosphate(3-) + AMP + L-tryptophyl-tRNA(Trp) <-> ATP + tRNA(Trp) + L-tryptophan zwitterion  (intracellular)
   Genes: CE0696 or MetaCyc_GJW8_709_MONOMER

24. L-Tyrosine:tRNA(Tyr) ligase (AMP-forming), EC 6.1.1.1
   H(+) + diphosphate(3-) + AMP + L-tyrosyl-tRNA(Tyr) <-> ATP + L-tyrosine zwitterion + tRNA(Tyr)  (intracellular)
   Genes: CE1540 or MetaCyc_GJW8_1563_MONOMER

25. L-proline:tRNA(Pro) ligase (AMP-forming), EC 6.1.1.15
   H(+) + diphosphate(3-) + AMP + L-prolyl-tRNA(Pro) <-> L-proline + ATP + tRNA(Pro)  (intracellular)
   Genes: CE1888 or MetaCyc_GJW8_1924_MONOMER

26. L-Glutamate:tRNA(Gln) ligase (AMP-forming), EC 6.1.1.24
   H(+) + ATP + tRNA(Gln) + L-glutamate <-> diphosphate(3-) + AMP + L-glutamyl-tRNA(Glu)  (intracellular)
   Genes: MetaCyc_GJW8_1409_MONOMER

Genes: CE1719, CE0203, CE1389, MetaCyc_GJW8_1409_MONOMER, CE2043, MetaCyc_GJW8_2079_MONOMER, CE1763, MetaCyc_GJW8_1792_MONOMER, CE1520, CE1521, MetaCyc_GJW8_1543_MONOMER, MetaCyc_GJW8_1544_MONOMER, CE1276, MetaCyc_GJW8_1296_MONOMER, CE2516, MetaCyc_GJW8_1666_MONOMER, MetaCyc_GJW8_2571_MONOMER, CE2178, MetaCyc_GJW8_2217_MONOMER, CE1752, MetaCyc_GJW8_1781_MONOMER, CE2724, MetaCyc_GJW8_2780_MONOMER, CE0967, MetaCyc_GJW8_984_MONOMER, CE2282, MetaCyc_GJW8_2321_MONOMER, CE1748, MetaCyc_GJW8_1777_MONOMER, CE2533, MetaCyc_GJW8_2588_MONOMER, CE2848, MetaCyc_GJW8_2906_MONOMER, CE1785, MetaCyc_GJW8_1814_MONOMER, CE0696, MetaCyc_GJW8_709_MONOMER, CE1540, MetaCyc_GJW8_1563_MONOMER, CE1888, MetaCyc_GJW8_1924_MONOMER, CE0023, CE1344, CE1345, CE1351, MetaCyc_GJW8_25_MONOMER